A KEGG organism pathway
Organism: Halomonas sp. M1 (Prokaryotes > Bacteria > other Gammaproteobacteria > Halomonas)
The steps and any description are KEGG's general ones. This genome's genes are matched to them by orthology.
Only part of this genome's gene assignments is listed here.

[Reaction sequence 1 (genes listed for only part of it)]
1. 2-Oxoglutarate + Enzyme N6-(lipoyl)lysine => [Dihydrolipoyllysine-residue succinyltransferase] S-succinyldihydrolipoyllysine. Reaction R00621 then R03316 or R01700.
2. [Dihydrolipoyllysine-residue succinyltransferase] S-succinyldihydrolipoyllysine <=> Succinyl-CoA + Enzyme N6-(dihydrolipoyl)lysine. Succinyl-CoA + Enzyme N6-(dihydrolipoyl)lysine <=> CoA + [Dihydrolipoyllysine-residue succinyltransferase] S-succinyldihydrolipoyllysine (R02570, EC 2.3.1.61). Catalysed by 2-oxoglutarate dehydrogenase E2 component (dihydrolipoamide succinyltransferase): odhB (P8S55_05995).
3. Enzyme N6-(dihydrolipoyl)lysine <=> Enzyme N6-(lipoyl)lysine. Enzyme N6-(dihydrolipoyl)lysine + NAD+ <=> Enzyme N6-(lipoyl)lysine + NADH + H+ (R07618, EC 1.8.1.4). Catalysed by dihydrolipoyl dehydrogenase: P8S55_09750.
4. Succinyl-CoA <=> Succinate. ATP + Succinate + CoA <=> ADP + Orthophosphate + Succinyl-CoA (R00405, EC 6.2.1.5). Catalysed by succinyl-CoA synthetase alpha subunit: sucD (P8S55_05980); succinyl-CoA synthetase beta subunit: sucC (P8S55_05985).
5. Succinate <=> Fumarate. Quinone + Succinate <=> Hydroquinone + Fumarate (R02164, EC 1.3.5.1). Catalysed by succinate dehydrogenase flavoprotein subunit: sdhA (P8S55_06010); succinate dehydrogenase cytochrome b subunit: sdhC (P8S55_06020); succinate dehydrogenase membrane anchor subunit: sdhD (P8S55_06015); succinate dehydrogenase flavoprotein subunit: frdA (P8S55_09035); succinate dehydrogenase iron-sulfur subunit: P8S55_09030; succinate dehydrogenase subunit C: P8S55_09025.
6. Fumarate <=> (S)-Malate. (S)-Malate <=> Fumarate + H2O (R01082, EC 4.2.1.2). Catalysed by fumarate hydratase, class II: P8S55_01120.
7. (S)-Malate => Oxaloacetate. Reaction R00342 or R00361.

[Reaction sequence 2]
1. Pyruvate + Thiamin diphosphate => 2-(alpha-Hydroxyethyl)thiamine diphosphate. Pyruvate + Thiamin diphosphate <=> 2-(alpha-Hydroxyethyl)thiamine diphosphate + CO2 (R00014, EC 1.2.4.1). Catalysed by pyruvate dehydrogenase E1 component: aceE (P8S55_07740), aceE (P8S55_09340).
2. 2-(alpha-Hydroxyethyl)thiamine diphosphate + Enzyme N6-(lipoyl)lysine <=> [Dihydrolipoyllysine-residue acetyltransferase] S-acetyldihydrolipoyllysine + Thiamin diphosphate (R03270, EC 1.2.4.1). Catalysed by pyruvate dehydrogenase E1 component: aceE.
3. [Dihydrolipoyllysine-residue acetyltransferase] S-acetyldihydrolipoyllysine <=> Acetyl-CoA + Enzyme N6-(dihydrolipoyl)lysine. Acetyl-CoA + Enzyme N6-(dihydrolipoyl)lysine <=> CoA + [Dihydrolipoyllysine-residue acetyltransferase] S-acetyldihydrolipoyllysine (R02569, EC 2.3.1.12). Catalysed by pyruvate dehydrogenase E2 component (dihydrolipoyllysine-residue acetyltransferase): aceF (P8S55_07735), aceF (P8S55_09345).
  Alternative to steps 1-3: Pyruvate => Acetyl-CoA. Pyruvate + CoA + NAD+ <=> Acetyl-CoA + CO2 + NADH + H+ (R00209, EC 1.2.1.104). Catalysed by pyruvate dehydrogenase E1 component: aceE; dihydrolipoyl dehydrogenase: P8S55_09750; pyruvate dehydrogenase E2 component (dihydrolipoyllysine-residue acetyltransferase): aceF.
4. Enzyme N6-(dihydrolipoyl)lysine <=> Enzyme N6-(lipoyl)lysine. Reaction R07618 (P8S55_09750), as in step 3 of reaction sequence 1.

[Reaction sequence 3 (genes listed for only part of it)]
1. Oxaloacetate + Acetyl-CoA <=> Citrate. Citrate + CoA <=> Acetyl-CoA + H2O + Oxaloacetate (R00351, EC 2.3.3.1, 2.3.3.5). Catalysed by citrate synthase: gltA (P8S55_06025); 2-methylcitrate synthase: prpC (P8S55_16880).
2. Citrate <=> Isocitrate. Citrate <=> cis-Aconitate + H2O (R01325, EC 4.2.1.3). Catalysed by aconitate hydratase 2 / 2-methylisocitrate dehydratase: acnB (P8S55_01275); aconitate hydratase A / 2-methylisocitrate dehydratase: acnA (P8S55_13210). Then: Isocitrate <=> cis-Aconitate + H2O (R01900, EC 4.2.1.3). Catalysed by aconitate hydratase 2 / 2-methylisocitrate dehydratase: acnB; aconitate hydratase A / 2-methylisocitrate dehydratase: acnA. Alternatively: Citrate <=> Isocitrate (R01324, EC 4.2.1.3). Catalysed by aconitate hydratase 2 / 2-methylisocitrate dehydratase: acnB; aconitate hydratase A / 2-methylisocitrate dehydratase: acnA.
3. Isocitrate => 2-Oxoglutarate. Reaction R01899 then R00268 or R00267 or R00709.

The pathway described above: Citrate cycle (TCA cycle) - Halomonas sp. M1
KEGG pathway hamz00020
Class: Metabolism > Carbohydrate metabolism

[Modules complete in this genome]
  Citrate cycle, first carbon oxidation, oxaloacetate => 2-oxoglutarate (M00010)
  Citrate cycle, second carbon oxidation, 2-oxoglutarate => oxaloacetate (M00011)
  Pyruvate oxidation, pyruvate => acetyl-CoA (M00307)
  Methylcitrate cycle (M00982)
